A KEGG organism pathway
Organism: Streptococcus thermophilus ND03 (Prokaryotes > Bacteria > Bacilli > Streptococcus)
Genes are placed on KEGG's reference pathway by orthology. The organism may not use every step.

[Reactions]
- Hydrogen sulfide => L-Cysteine. O-Acetyl-L-serine + Hydrogen sulfide <=> L-Cysteine + Acetate (R00897, EC 2.5.1.47). Catalysed by cysteine synthase: STND_0359, STND_0833.

This pathway is Sulfur cycle - Streptococcus thermophilus ND03.
KEGG pathway stn01320
Class: Pathway map

[Modules complete in this genome]
- Cysteine biosynthesis, serine => cysteine (M00021)
